AGORA 1.03 Kingella oralis ATCC 51147: Terpenoid backbone biosynthesis
Organism: Kingella oralis ATCC 51147
17 reactions and 10 genes.

1. 1-deoxy-D-xylulose 5-phosphate synthase (DXPS), EC 2.2.1.7
   Glyceraldehyde 3-phosphate + proton + pyruvate → carbon dioxide + 1-deoxy-D-xylulose 5-phosphate  (cytosol)
   Genes: 629741.3.peg.457

2. 1-deoxy-D-xylulose reductoisomerase, reversible (DXPRIr)
   1-deoxy-D-xylulose 5-phosphate + proton + Nicotinamide adenine dinucleotide phosphate - reduced ⇌ 2-C-methyl-D-erythritol 4-phosphate + Nicotinamide adenine dinucleotide phosphate  (cytosol)
   Genes: g.2656.peg.1022

3. 2-C-methyl-D-erythritol 4-phosphate cytidylyltransferase (MEPCT), EC 2.7.7.60
   2-C-methyl-D-erythritol 4-phosphate + CTP + proton → 4-(cytidine 5-diphospho)-2-C-methyl-D-erythritol + Diphosphate  (cytosol)
   Genes: g.2656.peg.2709

4. 4-(cytidine 5-diphospho)-2-C-methyl-D-erythritol kinase (CDPMEK), EC 2.7.1.148
   4-(cytidine 5-diphospho)-2-C-methyl-D-erythritol + ATP → 2-phospho-4-(cytidine 5-diphospho)-2-C-methyl-D-erythritol + ADP + proton  (cytosol)
   Genes: g.2656.peg.2561

5. 2-C-methyl-D-erythritol 2,4-cyclodiphosphate synthase (MECDPS), EC 4.6.1.12
   2-phospho-4-(cytidine 5-diphospho)-2-C-methyl-D-erythritol → 2-C-methyl-D-erythritol 2,4-cyclodiphosphate + CMP  (cytosol)
   Genes: g.2656.peg.2753

6. 2C-methyl-D-erythritol 2,4 cyclodiphosphate dehydratase (MECDPDH2)
   2-C-methyl-D-erythritol 2,4-cyclodiphosphate + Nicotinamide adenine dinucleotide - reduced → 1-hydroxy-2-methyl-2-(E)-butenyl 4-diphosphate + Water + Nicotinamide adenine dinucleotide  (cytosol)
   Genes: g.2656.peg.2923

7. 1-hydroxy-2-methyl-2-(E)-butenyl 4-diphosphate reductase (dmpp) (DMPPS), EC 1.17.1.2
   1-hydroxy-2-methyl-2-(E)-butenyl 4-diphosphate + proton + Nicotinamide adenine dinucleotide - reduced → Dimethylallyl diphosphate + Water + Nicotinamide adenine dinucleotide  (cytosol)
   Genes: g.2656.peg.1739

8. 4-hydroxy-3-methylbut-2-enyl diphosphate reductase (NADP), reversible (DMPPS2r)
   1-hydroxy-2-methyl-2-(E)-butenyl 4-diphosphate + proton + Nicotinamide adenine dinucleotide phosphate - reduced ⇌ Dimethylallyl diphosphate + Water + Nicotinamide adenine dinucleotide phosphate  (cytosol)
   Genes: g.2656.peg.1739

9. 1-hydroxy-2-methyl-2-(E)-butenyl 4-diphosphate reductase (ipdp) (IPDPS), EC 1.17.1.2
   1-hydroxy-2-methyl-2-(E)-butenyl 4-diphosphate + proton + Nicotinamide adenine dinucleotide - reduced → Water + Isopentenyl diphosphate + Nicotinamide adenine dinucleotide  (cytosol)
   Genes: g.2656.peg.1739

10. geranylgeranyltranstransferase (GGTT), EC 2.5.1.81
   2-trans,6-trans,10-trans-geranylgeranyl diphosphate(3-) + Isopentenyl diphosphate → all-trans-Pentaprenyl diphosphate + Diphosphate  (cytosol)
   Genes: g.2656.peg.1858

11. trans-pentaprenyltranstransferase (PPTT), EC 2.5.1.-
   Isopentenyl diphosphate + all-trans-Pentaprenyl diphosphate → all-trans-Hexaprenyl diphosphate + Diphosphate  (cytosol)
   Genes: g.2656.peg.1858

12. trans-hexaprenyltranstransferase (HEXTT), EC 2.5.1.-
   all-trans-Hexaprenyl diphosphate + Isopentenyl diphosphate → all-trans-Heptaprenyl diphosphate + Diphosphate  (cytosol)
   Genes: g.2656.peg.1858

13. all-trans-Heptaprenyltransferase (HETT)
   all-trans-Heptaprenyl diphosphate + Isopentenyl diphosphate → all-trans-Octaprenyl diphosphate + Diphosphate  (cytosol)
   Genes: g.2656.peg.1858

14. isopentenyl-diphosphateNAD(P)+ oxidoreductase (IPDPS2)
   1-hydroxy-2-methyl-2-(E)-butenyl 4-diphosphate + proton + Nicotinamide adenine dinucleotide phosphate - reduced → Water + Isopentenyl diphosphate + Nicotinamide adenine dinucleotide phosphate  (cytosol)
   Genes: g.2656.peg.1739

15. geranylgeranyltransferase (GGT)
   2 2-trans,6-trans,10-trans-geranylgeranyl diphosphate(3-) ⇌ Prephytoene diphosphate + Diphosphate  (cytosol)
   Genes: g.2656.peg.1529 or g.2656.peg.2250

16. geranylgeranyltransferase (PPHTDK)
   Prephytoene diphosphate ⇌ Phytoene + Diphosphate  (cytosol)
   Genes: g.2656.peg.1529 or g.2656.peg.2250

17. geranylgeranyltransferase (PPHTDT)
   Prephytoene diphosphate ⇌ 15-cis-Phytoene + Diphosphate  (cytosol)
   Genes: g.2656.peg.2250 or g.2656.peg.1529